Biotin metabolism - Pseudomonas fluorescens Pf0-1
KEGG pathway pfo00780
Organism: Pseudomonas fluorescens Pf0-1 (Prokaryotes > Bacteria > other Gammaproteobacteria > Pseudomonas)
The steps and any description are KEGG's general ones. This genome's genes are matched to them by orthology.
Class: Metabolism > Metabolism of cofactors and vitamins

Biotin (vitamin H or vitamin B7) is the essential cofactor of biotin-dependent carboxylases, such as pyruvate carboxylase and acetyl-CoA carboxylase. Mammals cannot synthesize biotin, while in bacteria, fungi, and plants it is synthesized from pimelate thioester through different pathways. In E. coli and many organisms, pimelate thioester is derived from malonyl-ACP. The pathway starts with the methylation to malonyl-ACP methyl ester, followed by the fatty acid chain elongation cycle to form pimeloyl-ACP methyl ester, which is then demethylated to form pimeloyl-ACP. Pimeloyl-ACP is converted to biotin through the final four steps in the biotin bicyclic ring assembly, which are conserved among biotin-producing organisms. In B. subtilis, biotin is derived from pimeloyl-ACP formed by oxidative cleavage of long-chain acyl-ACPs. Some bacteria synthesize biotin from pimeloyl-CoA derived from pimelate. Biotin is covalently attached to biotin-dependent carboxylase by biotin protein ligase, also known as holocarboxylase synthase in mammals, to form an active holocarboxylase. After degradation of the biotinylated carboxylase into biocytin, it is further degraded by biotinidase to release free biotin, which is recycled in holocarboxylase synthesis. Biotin is catabolized by beta-oxidation of the valeric acid side chain or oxidation of sulfur in the heterocyclic ring.

Pimeloyl-ACP biosynthesis, BioC-BioH pathway, malonyl-ACP => pimeloyl-ACP (module M00572, complete in this genome):
(1) Malonyl-[acyl-carrier protein] => Malonyl-[acp] methyl ester. S-Adenosyl-L-methionine + Malonyl-[acyl-carrier protein] <=> S-Adenosyl-L-homocysteine + Malonyl-[acp] methyl ester (R09543, EC 2.1.1.197). Catalysed by malonyl-CoA O-methyltransferase: bioC (Pfl01_5173).
(2) Malonyl-[acp] methyl ester => 3-Ketoglutaryl-[acp] methyl ester. Malonyl-[acp] methyl ester + Malonyl-[acyl-carrier protein] <=> 3-Ketoglutaryl-[acp] methyl ester + CO2 + Acyl-carrier protein (R10115, EC 2.3.1.179, 2.3.1.41). Catalysed by 3-oxoacyl-[acyl-carrier-protein] synthase I: Pfl01_0425, fabB (Pfl01_4213); 3-oxoacyl-[acyl-carrier-protein] synthase II: fabF (Pfl01_4155), Pfl01_4038, Pfl01_0422.
(3) 3-Ketoglutaryl-[acp] methyl ester => 3-Hydroxyglutaryl-[acp] methyl ester. 3-Ketoglutaryl-[acp] methyl ester + NADPH + H+ <=> 3-Hydroxyglutaryl-[acp] methyl ester + NADP+ (R10116, EC 1.1.1.100). Catalysed by 3-oxoacyl-[acyl-carrier protein] reductase: Pfl01_0655, Pfl01_0423, Pfl01_4505, fabG (Pfl01_4157), Pfl01_1753.
(4) 3-Hydroxyglutaryl-[acp] methyl ester => Enoylglutaryl-[acp] methyl ester. 3-Hydroxyglutaryl-[acp] methyl ester <=> Enoylglutaryl-[acp] methyl ester + H2O (R10117, EC 4.2.1.59). Catalysed by 3-hydroxyacyl-[acyl-carrier-protein] dehydratase: Pfl01_1112.
(5) Enoylglutaryl-[acp] methyl ester => Glutaryl-[acp] methyl ester. Enoylglutaryl-[acp] methyl ester + NADPH + H+ <=> Glutaryl-[acp] methyl ester + NADP+ (R10118, EC 1.3.1.10). Catalysed by enoyl-[acyl-carrier protein] reductase I: fabI (Pfl01_2177).
(6) Glutaryl-[acp] methyl ester => 3-Ketopimeloyl-[acp] methyl ester. Glutaryl-[acp] methyl ester + Malonyl-[acyl-carrier protein] <=> 3-Ketopimeloyl-[acp] methyl ester + CO2 + Acyl-carrier protein (R10119, EC 2.3.1.179, 2.3.1.41). Catalysed by 3-oxoacyl-[acyl-carrier-protein] synthase I: Pfl01_0425, fabB; 3-oxoacyl-[acyl-carrier-protein] synthase II: fabF, Pfl01_4038, Pfl01_0422.
(7) 3-Ketopimeloyl-[acp] methyl ester => 3-Hydroxypimeloyl-[acp] methyl ester. 3-Ketopimeloyl-[acp] methyl ester + NADPH + H+ <=> 3-Hydroxypimeloyl-[acp] methyl ester + NADP+ (R10120, EC 1.1.1.100). Catalysed by 3-oxoacyl-[acyl-carrier protein] reductase: Pfl01_0655, Pfl01_0423, Pfl01_4505, fabG, Pfl01_1753.
(8) 3-Hydroxypimeloyl-[acp] methyl ester => Enoylpimeloyl-[acp] methyl ester. 3-Hydroxypimeloyl-[acp] methyl ester <=> Enoylpimeloyl-[acp] methyl ester + H2O (R10121, EC 4.2.1.59). Catalysed by 3-hydroxyacyl-[acyl-carrier-protein] dehydratase: Pfl01_1112.
(9) Enoylpimeloyl-[acp] methyl ester => Pimeloyl-[acyl-carrier protein] methyl ester. Enoylpimeloyl-[acp] methyl ester + NADPH + H+ <=> Pimeloyl-[acyl-carrier protein] methyl ester + NADP+ (R10122, EC 1.3.1.10). Catalysed by enoyl-[acyl-carrier protein] reductase I: fabI.
(10) Pimeloyl-[acyl-carrier protein] methyl ester => Pimeloyl-[acyl-carrier protein]. Pimeloyl-[acyl-carrier protein] methyl ester + H2O <=> Pimeloyl-[acyl-carrier protein] + Methanol (R09725, EC 3.1.1.85). Catalysed by pimeloyl-[acyl-carrier protein] methyl ester esterase: bioH (Pfl01_5174).

Biotin biosynthesis, pimeloyl-ACP/CoA => biotin (module M00123, complete in this genome):
(1) Pimeloyl-[acyl-carrier protein] => 8-Amino-7-oxononanoate. Pimeloyl-[acyl-carrier protein] + L-Alanine <=> 8-Amino-7-oxononanoate + Acyl-carrier protein + CO2 (R10124, EC 2.3.1.47). Catalysed by 8-amino-7-oxononanoate synthase: bioF (Pfl01_5175).
(2) New starting compound: Pimeloyl-CoA => 8-Amino-7-oxononanoate. Pimeloyl-CoA + L-Alanine <=> 8-Amino-7-oxononanoate + CoA + CO2 (R03210, EC 2.3.1.47). Catalysed by 8-amino-7-oxononanoate synthase: bioF.
(3) 8-Amino-7-oxononanoate => 7,8-Diaminononanoate. S-Adenosyl-L-methionine + 8-Amino-7-oxononanoate <=> S-Adenosyl-4-methylthio-2-oxobutanoate + 7,8-Diaminononanoate (R03231, EC 2.6.1.62). Catalysed by adenosylmethionine---8-amino-7-oxononanoate aminotransferase: bioA (Pfl01_5287).
(4) 7,8-Diaminononanoate => Dethiobiotin. ATP + 7,8-Diaminononanoate + CO2 <=> ADP + Orthophosphate + Dethiobiotin (R03182, EC 6.3.3.3). Catalysed by dethiobiotin synthetase: bioD (Pfl01_5172).
(5) Dethiobiotin => Biotin. Dethiobiotin + Sulfur donor + 2 S-Adenosyl-L-methionine + 2 e- + 2 H+ <=> Biotin + 2 L-Methionine + 2 5'-Deoxyadenosine (R01078, EC 2.8.1.6). Catalysed by biotin synthase: bioB (Pfl01_5176).

Further reactions:
* 8-Amino-7-(carboxyamino)nonanoate => Dethiobiotin. 8-Amino-7-(carboxyamino)nonanoate + ATP <=> Dethiobiotin + ADP + Orthophosphate (R12934, EC 6.3.3.3). Catalysed by dethiobiotin synthetase: bioD.
* Biotin => Biotinyl-5'-AMP. ATP + Biotin <=> Diphosphate + Biotinyl-5'-AMP (R01074, EC 6.3.4.15). Catalysed by BirA family transcriptional regulator, biotin operon repressor / biotin---[acetyl-CoA-carboxylase] ligase: birA (Pfl01_5096).
* Biotinyl-5'-AMP => Holo-[carboxylase]. Biotinyl-5'-AMP + Apo-[carboxylase] <=> AMP + Holo-[carboxylase] (R05145, EC 6.3.4.15). Catalysed by BirA family transcriptional regulator, biotin operon repressor / biotin---[acetyl-CoA-carboxylase] ligase: birA.

Modules complete in this genome:
* Biotin biosynthesis, pimeloyl-ACP/CoA => biotin (M00123)
* Pimeloyl-ACP biosynthesis, BioC-BioH pathway, malonyl-ACP => pimeloyl-ACP (M00572)
